SRR9220099.asm1 (Gibbons-Lab/2021_microbiome_course_data): Pyrimidine metabolism
Organism: an organism or community that the file does not name
8 reactions and 7 genes.
The model file names no subsystems; reactions are grouped by the subsystem or pathway that their identifiers have in BiGG, VMH, KEGG or MetaCyc, so a group may be only a fragment of its pathway.

1. DCTP deaminase, EC 3.5.4.13
   CTP + H2O + H+ -> Ammonium + UTP  (cytosol)
   Genes: k141_195_25
   Rhea 30335, 30336; KEGG R00568; MetaNetX MNXR97202

2. RNTR4_2
   Reduced FMN + UTP -> DUTP + FMN C17H19N4O9P + H2O  (cytosol)
   Genes: k141_98_33

3. Dihydropyrimidinase, EC 3.5.2.2
   5,6-dihydrouracil + H2O -> N-Carbamoyl-beta-alanine + H+  (cytosol)
   Genes: k141_79_10
   Rhea 16121, 16122; KEGG R02269; MetaNetX MNXR97432

4. Pyrimidine-nucleoside phosphorylase (cytosine), EC 2.4.2.2
   Cytosine + Alpha-D-Ribose 1-phosphate <-> Cytidine + Phosphate  (cytosol)
   Genes: k141_174_47
   KEGG R02296; MetaNetX MNXR103376

5. ITP:cytidine 5'-phosphotransferase, EC 2.7.1.48
   Cytidine + ITP -> CMP + H+ + IDP  (cytosol)
   Genes: k141_195_26
   KEGG R00962; MetaNetX MNXR100885

6. Pyruvate kinase(5), EC 2.7.1.40
   H+ + IDP + Phosphoenolpyruvate -> ITP + Pyruvate  (cytosol)
   Genes: k141_175_122 or k141_217_59
   KEGG R00724; MetaNetX MNXR103374

7. Uridine kinase (ITP:Uridine), EC 2.7.1.48
   ITP + Uridine -> H+ + IDP + UMP  (cytosol)
   Genes: k141_195_26
   KEGG R00970; MetaNetX MNXR105164

8. RNTR3_2
   CTP + Reduced FMN -> DCTP + FMN C17H19N4O9P + H2O  (cytosol)
   Genes: k141_98_33